One subsystem of AGORA 1.03 Campylobacter fetus subsp. fetus 82-40, a genome-scale metabolic model of Campylobacter fetus subsp. fetus 82-40: 14 reactions and 11 genes.

1. Methyltransferase
   5 Methyltetrahydropteroyltri L glutamate + S-Adenosyl-L-homocysteine + H+ <=> S-Adenosyl-L-methionine + Tetrahydropteroyltri L glutamate  (cytosol)
   Genes: g.1066.peg.1590

2. Adenosylhomocysteinase
   S-Adenosyl-L-homocysteine + H2O <=> Adenosine + L-homocysteine  (cytosol)
   Genes: g.1066.peg.661

3. O-Acetyl-L-homoserine acetate-lyase
   O-Acetyl-L-homoserine + Reduced thioredoxin + thiosulfate(2-) <=> acetate + H+ + L-homocysteine + Sulfite + Oxidized thioredoxin  (cytosol)
   Genes: 360106.5.peg.874

4. cysteine synthase (Thiosulfate)
   O-Acetyl-L-serine + Reduced thioredoxin + thiosulfate(2-) <=> acetate + L-cysteine + H+ + Sulfite + Oxidized thioredoxin  (cytosol)
   Genes: 360106.5.peg.876

5. 5 methyltetrahydropteroyltriglutamate homocysteine S methyltransferase
   5 Methyltetrahydropteroyltri L glutamate + L-homocysteine => L-methionine + Tetrahydropteroyltri L glutamate  (cytosol)
   Genes: 360106.5.peg.834

6. Methionine Adenosyltransferase, EC 2.5.1.6
   ATP + H2O + L-methionine => S-Adenosyl-L-methionine + phosphate + Diphosphate  (cytosol)
   Genes: g.1066.peg.1228

7. homoserine O-trans-acetylase, EC 2.3.1.31
   Acetyl-CoA + L-homoserine <=> O-Acetyl-L-homoserine + CoA  (cytosol)
   Genes: 360106.5.peg.582

8. O-acetylhomoserine (thiol)-lyase, EC 2.5.1.49
   O-Acetyl-L-homoserine + Hydrogen sulfide => acetate + H+ + L-homocysteine  (cytosol)
   Genes: 360106.5.peg.874

9. 3-Mercaptopyruvate Sulfurtransferase, EC 2.8.1.2
   hydrogen cyanide + 3-mercaptopyruvate => H+ + pyruvate + thiocyanate  (cytosol)
   Genes: g.1066.peg.887

10. ribosylhomocysteinase
   H2O + S-Ribosyl-L-homocysteine => L-homocysteine + D-ribose  (cytosol)

11. S-ribosylhomocysteine cleavage enzyme, EC 4.4.1.21
   S-Ribosyl-L-homocysteine => 4,5-dihydroxy-2,3-pentanedione + L-homocysteine  (cytosol)
   Genes: g.1066.peg.857

12. Serine acetyltransferase (EC 2.3.1.30)
   Acetyl-CoA + L-serine => O-Acetyl-L-serine + CoA  (cytosol)
   Genes: 360106.5.peg.852

13. cysteine synthase, EC 2.5.1.47, 2.5.1.65
   O-Acetyl-L-serine + Hydrogen sulfide => acetate + L-cysteine + H+  (cytosol)
   Genes: 360106.5.peg.876

14. O-succinylhomoserine lyase (H2S), irreversible, EC 2.5.1.-, 2.5.1.48
   Hydrogen sulfide + O-Succinyl-L-homoserine => H+ + L-homocysteine + Succinate  (cytosol)
   Genes: g.1066.peg.1131

Subsystem: Methionine and cysteine metabolism